A KEGG organism pathway
Organism: Staphylococcus aureus subsp. aureus USA300_FPR3757 (CA-MRSA) (Prokaryotes > Bacteria > Bacilli > Staphylococcus)
Derived from the reference map by orthology, which does not show that the pathway is active here.

Reaction sequence 1
1. UDP-N-acetyl-alpha-D-glucosamine => UDP-2-acetamido-2,6-dideoxy-beta-L-arabino-hexos-4-ulose. UDP-N-acetyl-alpha-D-glucosamine <=> UDP-2-acetamido-2,6-dideoxy-beta-L-arabino-hexos-4-ulose + H2O (R09697, EC 4.2.1.115). Catalysed by UDP-N-acetylglucosamine 4,6-dehydratase: cap5E (SAUSA300_0156).
2. UDP-2-acetamido-2,6-dideoxy-beta-L-arabino-hexos-4-ulose <=> UDP-2-acetamido-2,6-dideoxy-beta-L-lyxo-4-hexulose (R12553, EC 1.1.1.367). Catalysed by UDP-2-acetamido-2,6-beta-L-arabino-hexul-4-ose reductase: cap5F (SAUSA300_0157).
3. UDP-2-acetamido-2,6-dideoxy-beta-L-lyxo-4-hexulose => UDP-2-acetamido-2,6-dideoxy-beta-L-talose. UDP-2-acetamido-2,6-dideoxy-beta-L-lyxo-4-hexulose + NADPH + H+ <=> UDP-2-acetamido-2,6-dideoxy-beta-L-talose + NADP+ (R12552, EC 1.1.1.367). Catalysed by UDP-2-acetamido-2,6-beta-L-arabino-hexul-4-ose reductase: cap5F.
4. UDP-2-acetamido-2,6-dideoxy-beta-L-talose <=> UDP-N-acetyl-beta-L-fucosamine (R10676, EC 5.1.3.28). Catalysed by UDP-N-acetyl-L-fucosamine synthase: cap5G (SAUSA300_0158).

Reaction sequence 2
1. UDP-N-acetyl-alpha-D-glucosamine <=> UDP-N-acetyl-D-mannosamine (R00420, EC 5.1.3.14). Catalysed by UDP-N-acetylglucosamine 2-epimerase (non-hydrolysing): cap5P (SAUSA300_0167), SAUSA300_2065.
2. UDP-N-acetyl-D-mannosamine => UDP-N-acetyl-D-mannosaminouronate. UDP-N-acetyl-D-mannosamine + 2 NAD+ + H2O <=> UDP-N-acetyl-D-mannosaminouronate + 2 NADH + 2 H+ (R03317, EC 1.1.1.336). Catalysed by UDP-N-acetyl-D-mannosaminuronic acid dehydrogenase: cap5O (SAUSA300_0166).

Further reactions
- D-Glucose 1-phosphate <=> UDP-glucose. UTP + D-Glucose 1-phosphate <=> Diphosphate + UDP-glucose (R00289, EC 2.7.7.9). Catalysed by UTP--glucose-1-phosphate uridylyltransferase: galU (SAUSA300_2439).
- N-Acetyl-alpha-D-glucosamine 1-phosphate => UDP-N-acetyl-alpha-D-glucosamine. UTP + N-Acetyl-alpha-D-glucosamine 1-phosphate <=> Diphosphate + UDP-N-acetyl-alpha-D-glucosamine (R00416, EC 2.7.7.23). Catalysed by bifunctional UDP-N-acetylglucosamine pyrophosphorylase / glucosamine-1-phosphate N-acetyltransferase: glmU (SAUSA300_0477).

Other genes on the map
- SAUSA300_0130: NAD-dependent epimerase/dehydratase family protein [K01784; EC 5.1.3.2]
- manA (SAUSA300_2096): mannose-6-phosphate isomerase [K01809; EC 5.3.1.8]
- manA (SAUSA300_2577): mannose-6-phosphate isomerase, class I [K01809; EC 5.3.1.8]

The pathway described above: O-Antigen nucleotide sugar biosynthesis - Staphylococcus aureus subsp. aureus USA300_FPR3757 (CA-MRSA)
KEGG pathway saa00541
Class: Metabolism > Glycan biosynthesis and metabolism

Modules complete in this genome
- UDP-L-FucNAc biosynthesis, UDP-GlcNAc => UDP-L-FucNAc (M00923)
- UDP-ManNAcA biosynthesis, UDP-GlcNAc => UDP-ManNAcA (M01014)
